# Cardiolipin Biosynthesis CL(15:0/i-15:0/i-15:0/21:0) (SMP0223017)

Organism: Homo sapiens
Category: Metabolic

## Description
Cardiolipin (CL) is an important component of the inner mitochondrial membrane where it constitutes about 20% of the total lipid composition. It is essential for the optimal function of numerous enzymes that are involved in mitochondrial energy metabolism (Wikipedia). Cardiolipin biosynthesis occurs mainly in the mitochondria, but there also exists an alternative synthesis route for CDP-diacylglycerol that takes place in the endoplasmic reticulum. This second route may supplement this pathway. All membrane-localized enzymes are coloured dark green in the image. First, dihydroxyacetone phosphate (or glycerone phosphate) from glycolysis is used by the cytosolic enzyme glycerol-3-phosphate dehydrogenase [NAD(+)] to synthesize sn-glycerol 3-phosphate. Second, the mitochondrial outer membrane enzyme glycerol-3-phosphate acyltransferase esterifies an acyl-group to the sn-1 position of sn-glycerol 3-phosphate to form 1-acyl-sn-glycerol 3-phosphate (lysophosphatidic acid or LPA). Third, the enzyme 1-acyl-sn-glycerol-3-phosphate acyltransferase converts LPA into phosphatidic acid (PA or 1,2-diacyl-sn-glycerol 3-phosphate) by esterifying an acyl-group to the sn-2 position of the glycerol backbone. PA is then transferred to the inner mitochondrial membrane to continue cardiolipin synthesis. Fourth, magnesium-dependent phosphatidate cytidylyltransferase catalyzes the conversion of PA into CDP-diacylglycerol. Fifth, CDP-diacylglycerol--glycerol-3-phosphate 3-phosphatidyltransferase synthesizes phosphatidylglycerophosphate (PGP). Sixth, phosphatidylglycerophosphatase and protein-tyrosine phosphatase dephosphorylates PGP to form phosphatidylglycerol (PG). Last, cardiolipin synthase catalyzes the synthesis of cardiolipin by transferring a phosphatidyl group from a second CDP-diacylglycerol to PG. It requires a divalent metal cation cofactor.

## Reactions among these elements
1. Dihydroxyacetone phosphate + NADH => Glycerol 3-phosphate + NAD; catalysed by Glycerol-3-phosphate dehydrogenase [NAD(+)], cytoplasmic (GPD1)
2. CDP-DG(15:0/15:0) + Glycerol 3-phosphate => PGP(15:0/15:0) + Cytidine monophosphate; catalysed by CDP-diacylglycerol--glycerol-3-phosphate 3-phosphatidyltransferase, mitochondrial

## Proteins
Glycerol-3-phosphate dehydrogenase [NAD(+)], cytoplasmic (GPD1, P21695); 1-Acyl-sn-glycerol-3-phosphate acyltransferase epsilon (AGPAT5, Q9NUQ2); Phosphatidate cytidylyltransferase 2 (CDS2, O95674); CDP-diacylglycerol--glycerol-3-phosphate 3-phosphatidyltransferase, mitochondrial (PGS1, Q32NB8); Phosphatidylglycerophosphatase and protein-tyrosine phosphatase 1 (PTPMT1, Q8WUK0); Cardiolipin synthase (CRLS1, Q9UJA2); Glycerol-3-phosphate acyltransferase

## Genes in the diagram
GPAM

## Metabolites
CDP-DG(15:0/15:0); Coenzyme A; Cytidine monophosphate; Cytidine triphosphate; Dihydroxyacetone phosphate; Glycerol 3-phosphate; Hydrogen Ion; LysoPA(15:0/0:0); NAD; NADH; Oleoyl-CoA; PA(15:0/15:0); PG(16:0/16:0); PGP(15:0/15:0); Phosphate; Pyrophosphate; Tetradecanoyl-CoA ; Water

## References
PMID 16678169, PMID 21173190, PMID 22409430, PMID 16460752, PMID 24549054, PMID 7772607, PMID 14702039, PMID 17974005